SRR9219989.asm1 (Gibbons-Lab/2021_microbiome_course_data): Glycolysis / Gluconeogenesis
Organism: an organism or community that the file does not name
32 reactions and 62 genes.
The model file names no subsystems; reactions are grouped by the subsystem or pathway that their identifiers have in BiGG, VMH, KEGG or MetaCyc, so a group may be only a fragment of its pathway.

1. 6-phospho-beta-glucosidase (6PHBG), EC 3.2.1.86
   H2O + Salicin 6-phosphate <-> 2-(Hydroxymethyl)phenol + D-Glucose 6-phosphate  (cytosol)
   Genes: k141_78_42

2. Glucose-6-phosphate phosphatase (G6PP), EC 3.1.3.58, 3.1.3.9
   D-Glucose 6-phosphate + H2O -> D-Glucose + Phosphate  (cytosol)
   Genes: k141_150_64 or k141_252_51 or k141_27_46

3. GalMr_2
   Alpha D-glucose <-> D-Glucose  (cytosol)

4. Hexokinase (D-glucose:ATP) (HEX1), EC 2.7.1.1, 2.7.1.2
   ATP + D-Glucose -> ADP + D-Glucose 6-phosphate + H+  (cytosol)
   Genes: k141_221_142 or k141_264_40 or k141_26_24

5. Glucose-6-phosphate isomerase (PGI), EC 5.3.1.9
   D-Glucose 6-phosphate <-> D-Fructose 6-phosphate  (cytosol)
   Genes: k141_152_3

6. Fructose 6-phosphate aldolase (F6PA), EC 4.1.2
   D-Fructose 6-phosphate <-> Dihydroxyacetone + Glyceraldehyde 3-phosphate  (cytosol)
   Genes: k141_252_54 or k141_66_85

7. Fructose-bisphosphate aldolase (FBA), EC 4.1.2.13
   D-Fructose 1,6-bisphosphate <-> Dihydroxyacetone phosphate + Glyceraldehyde 3-phosphate  (cytosol)
   Genes: k141_192_158 or k141_212_22 or k141_221_69 or k141_44_34 or k141_44_35 or k141_78_63 or k141_85_124

8. Triose-phosphate isomerase (TPI), EC 5.3.1.1
   Dihydroxyacetone phosphate <-> Glyceraldehyde 3-phosphate  (cytosol)
   Genes: k141_66_51 or k141_78_64

9. Glyceraldehyde-3-phosphate dehydrogenase (GAPD), EC 1.2.1.12, 1.2.1.59
   Glyceraldehyde 3-phosphate + NAD+ + Phosphate <-> 3-Phospho-D-glyceroyl phosphate + H+ + NADH  (cytosol)
   Genes: k141_192_164 or k141_57_13 or k141_78_65

10. Glyceraldehyde-3-phosphate dehydrogenase (NAD(P)+) (phosphorylating) (GAPDi_nadp), EC 1.2.1.13, 1.2.1.59
   3-Phospho-D-glyceroyl phosphate + H+ + NADPH -> Glyceraldehyde 3-phosphate + NADP+ + Phosphate  (cytosol)
   Genes: k141_57_13 or k141_78_65

11. GD3P2
   Glyceraldehyde 3-phosphate + H2O + NADP+ -> 3-Phospho-D-glycerate + 2 H+ + NADPH  (cytosol)
   Genes: k141_143_58

12. Phosphoglycerate kinase (PGK), EC 2.7.2.3
   3-Phospho-D-glycerate + ATP <-> 3-Phospho-D-glyceroyl phosphate + ADP  (cytosol)
   Genes: k141_78_64

13. Phosphoglycerate mutase (PGM), EC 5.4.2.1, 5.4.2.11, 5.4.2.12
   D-Glycerate 2-phosphate <-> 3-Phospho-D-glycerate  (cytosol)
   Genes: k141_4_145 or k141_84_14 or k141_85_80

14. Glucose 6 phosphate isomerase (G6PI3), EC 5.3.1.9
   Beta D glucose 6 phosphate <-> D-Fructose 6-phosphate  (cytosol)
   Genes: k141_152_3

15. Phosphofructokinase (PFK), EC 2.7.1.11
   ATP + D-Fructose 6-phosphate -> ADP + D-Fructose 1,6-bisphosphate + H+  (cytosol)
   Genes: k141_192_109 or k141_66_48 or (k141_192_109 and k141_66_48)

16. Fructose-bisphosphatase (FBP), EC 3.1.3.11
   D-Fructose 1,6-bisphosphate + H2O -> D-Fructose 6-phosphate + Phosphate  (cytosol)
   Genes: k141_144_4 or k141_237_30 or k141_61_101 or k141_61_86 or k141_66_57 or k141_78_73

17. Glucose-6-phosphateisomerase,glycosome (PGI1c)
   Alpha-D-glucose 6 phosphate <-> D-Fructose 6-phosphate  (cytosol)
   Genes: k141_152_3

18. Alcohol dehydrogenase (ethanol, NADP) (ALCD2y), EC 1.1.1.1, 1.1.1.184, 1.1.1.2, 1.1.1.21, 1.1.1.71
   Ethanol + NADP+ <-> Acetaldehyde + H+ + NADPH  (cytosol)
   Genes: k141_237_42 or k141_30_55 or k141_57_69 or k141_87_24

19. Enolase (ENO), EC 4.2.1.11
   D-Glycerate 2-phosphate <-> H2O + Phosphoenolpyruvate  (cytosol)
   Genes: k141_189_86

20. Pyruvate kinase (PYK), EC 2.7.1.40
   ADP + H+ + Phosphoenolpyruvate -> ATP + Pyruvate  (cytosol)
   Genes: k141_192_239 or k141_192_58 or k141_264_66

21. L-lactate dehydrogenase (LDH_L), EC 1.1.1.27
   L-Lactate + NAD+ <-> H+ + NADH + Pyruvate  (cytosol)
   Genes: k141_212_46 or k141_85_73

22. Pyruvate dehydrogenase (PDH), EC 1.2.1.51, 1.2.4.1, 1.8.1.4, 2.3.1.12
   CoA + NAD+ + Pyruvate -> Acetyl-CoA + CO2 + NADH  (cytosol)
   Genes: k141_4_22 or k141_4_23 or (k141_4_22 and k141_4_23) or (k141_4_24 and k141_84_53) or (k141_237_39 and k141_4_24 and k141_84_53) or (k141_4_22 and k141_4_23 and k141_4_24)

23. Pyruvate-ferredoxin oxidoreductase (POR_syn), EC 1.2.7.1, 1.2.7.11
   CoA + 2 Oxidized ferredoxin + Pyruvate -> Acetyl-CoA + CO2 + 2 Reduced ferredoxin + H+  (cytosol)
   Genes: k141_29_102

24. Phosphoenolpyruvate synthase (PPS), EC 2.7.9.2
   ATP + H2O + Pyruvate -> AMP + 2 H+ + Phosphoenolpyruvate + Phosphate  (cytosol)
   Genes: k141_192_89

25. Glucose-1-phosphatase (G1PP), EC 3.1.3.10
   D-Glucose 1-phosphate + H2O -> D-Glucose + Phosphate  (cytosol)
   Genes: k141_144_4 or k141_27_46 or k141_66_14

26. Glucose-1-phosphatase (G1PPpp), EC 3.1.3.10
   D-Glucose 1-phosphate + H2O -> D-Glucose + Phosphate  (periplasm)
   Genes: k141_263_17 or k141_264_151

27. Glycine-cleavage complex (GCCc), EC 1.8.1.4
   Dihydrolipolprotein H2S2X + NAD+ -> H+ + Lipoylprotein S2X + NADH  (cytosol)
   Genes: k141_4_22 or (k141_4_22 and k141_66_100) or (k141_4_22 and k141_78_43 and k141_78_44)

28. Glucose-1-phosphate adenylyltransferase (GLGC), EC 2.7.7.27
   ATP + D-Glucose 1-phosphate + H+ -> ADPglucose + Diphosphate  (cytosol)
   Genes: k141_182_51 or k141_188_92

29. Glucokinase/hexokinase (glc-A) (GLUKA_1)
   ATP + Alpha D-glucose -> ADP + Alpha-D-glucose 6 phosphate + H+  (cytosol)
   Genes: k141_264_40

30. Phosphoenolpyruvate carboxykinase (GTP) (PEPCK_re), EC 4.1.1.32
   GTP + Oxaloacetate -> CO2 + GDP + Phosphoenolpyruvate  (cytosol)
   Genes: k141_188_61

31. 1,4-alpha-glucan branching enzyme (glycogen -> bglycogen) (GLBRAN2), EC 2.4.1.18
   Glycogen C6H10O5 -> Branching glycogen  (cytosol)
   Genes: k141_188_94

32. Glycogen debranching enzyme (bglycogen -> glycogen) (GLDBRAN2), EC 2.4.1.18
   Branching glycogen -> Glycogen C6H10O5  (cytosol)
   Genes: k141_188_93